A KEGG organism pathway
Organism: Haemophilus influenzae R2846 (nontypeable) (Prokaryotes > Bacteria > other Gammaproteobacteria > Haemophilus)
Projected from a reference pathway through KEGG orthologs, so not all of it need apply to this organism.

## Reaction sequence 1
Step 1: Malonyl-[acyl-carrier protein] => Malonyl-[acp] methyl ester. S-Adenosyl-L-methionine + Malonyl-[acyl-carrier protein] <=> S-Adenosyl-L-homocysteine + Malonyl-[acp] methyl ester (R09543, EC 2.1.1.197). Catalysed by malonyl-CoA O-methyltransferase: R2846_1026.
Step 2: Malonyl-[acp] methyl ester => 3-Ketoglutaryl-[acp] methyl ester. Malonyl-[acp] methyl ester + Malonyl-[acyl-carrier protein] <=> 3-Ketoglutaryl-[acp] methyl ester + CO2 + Acyl-carrier protein (R10115, EC 2.3.1.41). Catalysed by 3-oxoacyl-[acyl-carrier-protein] synthase I: fabB (R2846_1008).
Step 3: 3-Ketoglutaryl-[acp] methyl ester => 3-Hydroxyglutaryl-[acp] methyl ester. 3-Ketoglutaryl-[acp] methyl ester + NADPH + H+ <=> 3-Hydroxyglutaryl-[acp] methyl ester + NADP+ (R10116, EC 1.1.1.100). Catalysed by 3-oxoacyl-[acyl-carrier protein] reductase: fabG (R2846_0482).
Step 4: 3-Hydroxyglutaryl-[acp] methyl ester => Enoylglutaryl-[acp] methyl ester. 3-Hydroxyglutaryl-[acp] methyl ester <=> Enoylglutaryl-[acp] methyl ester + H2O (R10117, EC 4.2.1.59). Catalysed by 3-hydroxyacyl-[acyl-carrier-protein] dehydratase: fabZ (R2846_1274).
Step 5: Enoylglutaryl-[acp] methyl ester => Glutaryl-[acp] methyl ester. Enoylglutaryl-[acp] methyl ester + NADPH + H+ <=> Glutaryl-[acp] methyl ester + NADP+ (R10118, EC 1.3.1.10). Catalysed by enoyl-[acyl-carrier protein] reductase I: fabI (R2846_0663).
Step 6: Glutaryl-[acp] methyl ester => 3-Ketopimeloyl-[acp] methyl ester. Glutaryl-[acp] methyl ester + Malonyl-[acyl-carrier protein] <=> 3-Ketopimeloyl-[acp] methyl ester + CO2 + Acyl-carrier protein (R10119, EC 2.3.1.41). Catalysed by 3-oxoacyl-[acyl-carrier-protein] synthase I: fabB.
Step 7: 3-Ketopimeloyl-[acp] methyl ester => 3-Hydroxypimeloyl-[acp] methyl ester. 3-Ketopimeloyl-[acp] methyl ester + NADPH + H+ <=> 3-Hydroxypimeloyl-[acp] methyl ester + NADP+ (R10120, EC 1.1.1.100). Catalysed by 3-oxoacyl-[acyl-carrier protein] reductase: fabG.
Step 8: 3-Hydroxypimeloyl-[acp] methyl ester => Enoylpimeloyl-[acp] methyl ester. 3-Hydroxypimeloyl-[acp] methyl ester <=> Enoylpimeloyl-[acp] methyl ester + H2O (R10121, EC 4.2.1.59). Catalysed by 3-hydroxyacyl-[acyl-carrier-protein] dehydratase: fabZ.
Step 9: Enoylpimeloyl-[acp] methyl ester => Pimeloyl-[acyl-carrier protein] methyl ester. Enoylpimeloyl-[acp] methyl ester + NADPH + H+ <=> Pimeloyl-[acyl-carrier protein] methyl ester + NADP+ (R10122, EC 1.3.1.10). Catalysed by enoyl-[acyl-carrier protein] reductase I: fabI.
Step 10: Pimeloyl-[acyl-carrier protein] methyl ester => Pimeloyl-[acyl-carrier protein]. Pimeloyl-[acyl-carrier protein] methyl ester + H2O <=> Pimeloyl-[acyl-carrier protein] + Methanol (R09725, EC 3.1.1.85). Catalysed by pimeloyl-[acyl-carrier protein] methyl ester esterase: R2846_1027.

## Reaction sequence 2 (genes listed for only part of it)
Step 1: GTP => Formamidopyrimidine nucleoside triphosphate. GTP + H2O <=> Formamidopyrimidine nucleoside triphosphate (R00428, EC 3.5.4.16). Catalysed by GTP cyclohydrolase IA: folE (R2846_0927).
Step 2: Formamidopyrimidine nucleoside triphosphate => 2,5-Diaminopyrimidine nucleoside triphosphate. Formamidopyrimidine nucleoside triphosphate + H2O <=> 2,5-Diaminopyrimidine nucleoside triphosphate + Formate (R05046, EC 3.5.4.16). Catalysed by GTP cyclohydrolase IA: folE.
Step 3: 2,5-Diaminopyrimidine nucleoside triphosphate <=> 2,5-Diamino-6-(5'-triphosphoryl-3',4'-trihydroxy-2'-oxopentyl)-amino-4-oxopyrimidine (R05048, EC 3.5.4.16). Catalysed by GTP cyclohydrolase IA: folE.
Step 4: 2,5-Diamino-6-(5'-triphosphoryl-3',4'-trihydroxy-2'-oxopentyl)-amino-4-oxopyrimidine => 7,8-Dihydroneopterin 3'-triphosphate. 7,8-Dihydroneopterin 3'-triphosphate + H2O <=> 2,5-Diamino-6-(5'-triphosphoryl-3',4'-trihydroxy-2'-oxopentyl)-amino-4-oxopyrimidine (R04639, EC 3.5.4.16). Catalysed by GTP cyclohydrolase IA: folE.
Step 5: 7,8-Dihydroneopterin 3'-triphosphate => Dihydroneopterin phosphate. 7,8-Dihydroneopterin 3'-triphosphate + H2O <=> Dihydroneopterin phosphate + Diphosphate (R04638, EC 3.6.1.67). Catalysed by dihydroneopterin triphosphate diphosphatase: ntpA (R2846_0264).
Step 6: Dihydroneopterin phosphate => 7,8-Dihydroneopterin. Reaction R04621. No gene is listed for this step.
Step 7: 7,8-Dihydroneopterin => 6-(Hydroxymethyl)-7,8-dihydropterin. 7,8-Dihydroneopterin <=> Glycolaldehyde + 6-(Hydroxymethyl)-7,8-dihydropterin (R03504, EC 4.1.2.25). Catalysed by 7,8-dihydroneopterin aldolase/epimerase/oxygenase: folB (R2846_0320).
Step 8: 6-(Hydroxymethyl)-7,8-dihydropterin => 6-Hydroxymethyl-7,8-dihydropterin diphosphate. ATP + 6-(Hydroxymethyl)-7,8-dihydropterin <=> AMP + 6-Hydroxymethyl-7,8-dihydropterin diphosphate (R03503, EC 2.7.6.3). Catalysed by 2-amino-4-hydroxy-6-hydroxymethyldihydropteridine diphosphokinase: folK (R2846_0582).
Step 9: From the product of step 7: 6-(Hydroxymethyl)-7,8-dihydropterin => Dihydropteroate. 6-(Hydroxymethyl)-7,8-dihydropterin + 4-Aminobenzoate <=> Dihydropteroate + H2O (R03066, EC 2.5.1.15). Catalysed by dihydropteroate synthase: folP (R2846_0941).
Step 10: From the product of step 8: 6-Hydroxymethyl-7,8-dihydropterin diphosphate => Dihydropteroate. 6-Hydroxymethyl-7,8-dihydropterin diphosphate + 4-Aminobenzoate <=> Diphosphate + Dihydropteroate (R03067, EC 2.5.1.15). Catalysed by dihydropteroate synthase: folP.
Step 11: Dihydropteroate => Dihydrofolate. ATP + Dihydropteroate + L-Glutamate <=> ADP + Orthophosphate + Dihydrofolate (R02237, EC 6.3.2.12, 6.3.2.17). Catalysed by dihydrofolate synthase / folylpolyglutamate synthase: folC (R2846_0786).
Step 12: Dihydrofolate <=> Tetrahydrofolate. Tetrahydrofolate + NAD+ <=> Dihydrofolate + NADH + H+ (R00936, EC 1.5.1.3). Catalysed by dihydrofolate reductase: folA (R2846_1417). Alternatively: Tetrahydrofolate + NADP+ <=> Dihydrofolate + NADPH + H+ (R00939, EC 1.5.1.3). Catalysed by dihydrofolate reductase: folA.

## Reaction sequence 3
Step 1: UMP <=> UDP. ATP + UMP <=> ADP + UDP (R00158, EC 2.7.4.22). Catalysed by uridylate kinase: pyrH (R2846_1272).
Step 2: UDP <=> UTP. ATP + UDP <=> ADP + UTP (R00156, EC 2.7.4.6). Catalysed by nucleoside-diphosphate kinase: ndk (R2846_1441).
Step 3: UTP => CTP. ATP + UTP + Ammonia <=> ADP + Orthophosphate + CTP (R00571, EC 6.3.4.2). Catalysed by CTP synthase: pyrG (R2846_1262). Alternatively: ATP + UTP + L-Glutamine + H2O <=> ADP + Orthophosphate + CTP + L-Glutamate (R00573, EC 6.3.4.2). Catalysed by CTP synthase: pyrG.
Step 4: CTP <=> CDP. ATP + CDP <=> ADP + CTP (R00570, EC 2.7.4.6). Catalysed by nucleoside-diphosphate kinase: ndk.

## Reaction sequence 4
Step 1: Pantothenate => D-4'-Phosphopantothenate. ATP + Pantothenate <=> ADP + D-4'-Phosphopantothenate (R03018, EC 2.7.1.33). Catalysed by type I pantothenate kinase: coaA (R2846_1713).
Step 2: D-4'-Phosphopantothenate => (R)-4'-Phosphopantothenoyl-L-cysteine. CTP + D-4'-Phosphopantothenate + L-Cysteine <=> CMP + Diphosphate + (R)-4'-Phosphopantothenoyl-L-cysteine (R04231, EC 6.3.2.5). Catalysed by phosphopantothenoylcysteine decarboxylase / phosphopantothenate---cysteine ligase: dfp (R2846_1356).
Step 3: (R)-4'-Phosphopantothenoyl-L-cysteine => Pantetheine 4'-phosphate. (R)-4'-Phosphopantothenoyl-L-cysteine <=> Pantetheine 4'-phosphate + CO2 (R03269, EC 4.1.1.36). Catalysed by phosphopantothenoylcysteine decarboxylase / phosphopantothenate---cysteine ligase: dfp.
Step 4: Pantetheine 4'-phosphate => Dephospho-CoA. ATP + Pantetheine 4'-phosphate <=> Diphosphate + Dephospho-CoA (R03035, EC 2.7.7.3). Catalysed by pantetheine-phosphate adenylyltransferase: coaD (R2846_1684).
Step 5: Dephospho-CoA => CoA. ATP + Dephospho-CoA <=> ADP + CoA (R00130, EC 2.7.1.24). Catalysed by dephospho-CoA kinase: coaE (R2846_1426).

## Reaction sequence 5
Step 1: Pimeloyl-[acyl-carrier protein] => 8-Amino-7-oxononanoate. Pimeloyl-[acyl-carrier protein] + L-Alanine <=> 8-Amino-7-oxononanoate + Acyl-carrier protein + CO2 (R10124, EC 2.3.1.47). Catalysed by 8-amino-7-oxononanoate synthase: bioF (R2846_1028).
Step 2: New starting compound: Pimeloyl-CoA => 8-Amino-7-oxononanoate. Pimeloyl-CoA + L-Alanine <=> 8-Amino-7-oxononanoate + CoA + CO2 (R03210, EC 2.3.1.47). Catalysed by 8-amino-7-oxononanoate synthase: bioF.
Step 3: 8-Amino-7-oxononanoate => 7,8-Diaminononanoate. S-Adenosyl-L-methionine + 8-Amino-7-oxononanoate <=> S-Adenosyl-4-methylthio-2-oxobutanoate + 7,8-Diaminononanoate (R03231, EC 2.6.1.62). Catalysed by adenosylmethionine---8-amino-7-oxononanoate aminotransferase: bioA (R2846_1029).
Step 4: 7,8-Diaminononanoate => Dethiobiotin. ATP + 7,8-Diaminononanoate + CO2 <=> ADP + Orthophosphate + Dethiobiotin (R03182, EC 6.3.3.3). Catalysed by dethiobiotin synthetase: ynfK (R2846_0925), bioD-2 (R2846_1025).
Step 5: Dethiobiotin => Biotin. Dethiobiotin + Sulfur donor + 2 S-Adenosyl-L-methionine + 2 e- + 2 H+ <=> Biotin + 2 L-Methionine + 2 5'-Deoxyadenosine (R01078, EC 2.8.1.6). Catalysed by biotin synthase: bioB (R2846_1301).

## Reaction sequence 6
Step 1: GTP => (8S)-3',8-Cyclo-7,8-dihydroguanosine 5'-triphosphate. GTP + S-Adenosyl-L-methionine + Reduced acceptor <=> (8S)-3',8-Cyclo-7,8-dihydroguanosine 5'-triphosphate + 5'-Deoxyadenosine + L-Methionine + Acceptor (R09394, EC 4.1.99.22). Catalysed by GTP 3',8-cyclase: moaA (R2846_0719).
Step 2: (8S)-3',8-Cyclo-7,8-dihydroguanosine 5'-triphosphate => Precursor Z. (8S)-3',8-Cyclo-7,8-dihydroguanosine 5'-triphosphate + H2O <=> Precursor Z + Diphosphate (R11372, EC 4.6.1.17). Catalysed by cyclic pyranopterin monophosphate synthase: moaC (R2846_0720).
Step 3: Precursor Z => Molybdopterin. Precursor Z + 2 Thiocarboxy-[sulfur-carrier protein] <=> Molybdopterin + 2 Sulfur-carrier protein (R09395, EC 2.8.1.12). Catalysed by molybdopterin synthase catalytic subunit: moaE (R2846_0722).
Step 4: Molybdopterin => Adenylated molybdopterin. ATP + Molybdopterin <=> Diphosphate + Adenylated molybdopterin (R09726, EC 2.7.7.75). Catalysed by molybdopterin adenylyltransferase: mog (R2846_0241).
Step 5: Adenylated molybdopterin => Molybdoenzyme molybdenum cofactor. Adenylated molybdopterin + Molybdate <=> Molybdoenzyme molybdenum cofactor + AMP + H2O (R09735, EC 2.10.1.1). Catalysed by molybdopterin molybdotransferase: moeA (R2846_0928).

## Reaction sequence 7
Step 1: IMP => N6-(1,2-Dicarboxyethyl)-AMP. GTP + IMP + L-Aspartate <=> GDP + Orthophosphate + N6-(1,2-Dicarboxyethyl)-AMP (R01135, EC 6.3.4.4). Catalysed by adenylosuccinate synthase: purA (R2846_1111).
Step 2: N6-(1,2-Dicarboxyethyl)-AMP => AMP. N6-(1,2-Dicarboxyethyl)-AMP <=> Fumarate + AMP (R01083, EC 4.3.2.2). Catalysed by adenylosuccinate lyase: purB (R2846_1701).
Step 3: AMP => ADP. ATP + AMP <=> 2 ADP (R00127, EC 2.7.4.3). Catalysed by adenylate kinase: adk (R2846_0228).
Step 4: ADP => ATP. ATP + NDP <=> ADP + Nucleoside triphosphate (R00331, EC 2.7.4.6). Catalysed by nucleoside-diphosphate kinase: ndk.

## Reaction sequence 8
Step 1: Octanoyl-[acp] => [Lipoyl-carrier protein E2]-N6-octanoyl-L-lysine. Octanoyl-[acp] + Lipoyl-carrier protein E2 <=> [Lipoyl-carrier protein E2]-N6-octanoyl-L-lysine + Acyl-carrier protein (R12427, EC 2.3.1.181). Catalysed by lipoyl(octanoyl) transferase: lipB (R2846_0620).
Step 2: [Lipoyl-carrier protein E2]-N6-octanoyl-L-lysine => Enzyme N6-(dihydrolipoyl)lysine. [Lipoyl-carrier protein E2]-N6-octanoyl-L-lysine + [Fe-S] cluster scaffold protein carrying a [4Fe-4S]2+ cluster + 2 S-Adenosyl-L-methionine + 2 Reduced [2Fe-2S] ferredoxin + 8 H+ <=> Enzyme N6-(dihydrolipoyl)lysine + [Fe-S] cluster scaffold protein + 2 Hydrogen sulfide + 4 Fe2+ + 2 L-Methionine + 2 5'-Deoxyadenosine + 2 Oxidized [2Fe-2S] ferredoxin (R12423, EC 2.8.1.8). Catalysed by lipoyl synthase: lipA (R2846_0621).
Step 3: From the substrate of step 1: Octanoyl-[acp] => [Glycine cleavage system H]-N6-octanoyl-L-lysine. Octanoyl-[acp] + Glycine cleavage system H <=> [Glycine cleavage system H]-N6-octanoyl-L-lysine + Acyl-carrier protein (R12428, EC 2.3.1.181). Catalysed by lipoyl(octanoyl) transferase: lipB.
Step 4: [Glycine cleavage system H]-N6-octanoyl-L-lysine => Dihydrolipoylprotein. [Glycine cleavage system H]-N6-octanoyl-L-lysine + [Fe-S] cluster scaffold protein carrying a [4Fe-4S]2+ cluster + 2 S-Adenosyl-L-methionine + 2 Reduced [2Fe-2S] ferredoxin + 8 H+ <=> Dihydrolipoylprotein + [Fe-S] cluster scaffold protein + 2 Hydrogen sulfide + 4 Fe2+ + 2 L-Methionine + 2 5'-Deoxyadenosine + 2 Oxidized [2Fe-2S] ferredoxin (R12424, EC 2.8.1.8). Catalysed by lipoyl synthase: lipA.

## Reaction sequence 9 (genes listed for only part of it)
Step 1: GTP => 2,5-Diamino-6-(5-phospho-D-ribosylamino)pyrimidin-4(3H)-one. GTP + 4 H2O <=> Formate + 2,5-Diamino-6-(5-phospho-D-ribosylamino)pyrimidin-4(3H)-one + 2 Orthophosphate (R00425, EC 3.5.4.25). Catalysed by GTP cyclohydrolase II: ribA (R2846_0427).
Step 2: 2,5-Diamino-6-(5-phospho-D-ribosylamino)pyrimidin-4(3H)-one => 5-Amino-6-(5'-phosphoribosylamino)uracil. 2,5-Diamino-6-(5-phospho-D-ribosylamino)pyrimidin-4(3H)-one + H2O <=> 5-Amino-6-(5'-phosphoribosylamino)uracil + Ammonia (R03459, EC 3.5.4.26). Catalysed by diaminohydroxyphosphoribosylaminopyrimidine deaminase / 5-amino-6-(5-phosphoribosylamino)uracil reductase: ribD (R2846_1366).
Step 3: 5-Amino-6-(5'-phosphoribosylamino)uracil => 5-Amino-6-(5'-phospho-D-ribitylamino)uracil. 5-Amino-6-(5'-phospho-D-ribitylamino)uracil + NADP+ <=> 5-Amino-6-(5'-phosphoribosylamino)uracil + NADPH + H+ (R03458, EC 1.1.1.193). Catalysed by diaminohydroxyphosphoribosylaminopyrimidine deaminase / 5-amino-6-(5-phosphoribosylamino)uracil reductase: ribD.
Step 4: 5-Amino-6-(5'-phospho-D-ribitylamino)uracil => 5-Amino-6-(1-D-ribitylamino)uracil. Reaction R07280. No gene is listed for this step.
Step 5: New starting compound: D-Ribulose 5-phosphate => L-3,4-Dihydroxybutan-2-one 4-phosphate. D-Ribulose 5-phosphate <=> L-3,4-Dihydroxybutan-2-one 4-phosphate + Formate (R07281, EC 4.1.99.12). Catalysed by 3,4-dihydroxy 2-butanone 4-phosphate synthase: ribB (R2846_1559).
Step 6: 5-Amino-6-(1-D-ribitylamino)uracil + L-3,4-Dihydroxybutan-2-one 4-phosphate => 6,7-Dimethyl-8-(D-ribityl)lumazine. 5-Amino-6-(1-D-ribitylamino)uracil + L-3,4-Dihydroxybutan-2-one 4-phosphate <=> 6,7-Dimethyl-8-(D-ribityl)lumazine + 2 H2O + Orthophosphate (R04457, EC 2.5.1.78). Catalysed by 6,7-dimethyl-8-ribityllumazine synthase: ribH (R2846_0982).
Step 7: 6,7-Dimethyl-8-(D-ribityl)lumazine => Riboflavin. 2 6,7-Dimethyl-8-(D-ribityl)lumazine <=> Riboflavin + 5-Amino-6-(1-D-ribitylamino)uracil (R00066, EC 2.5.1.9). Catalysed by riboflavin synthase: ribC (R2846_1089).
Step 8: Riboflavin => FMN. ATP + Riboflavin <=> ADP + FMN (R00549, EC 2.7.1.26). Catalysed by riboflavin kinase / FMN adenylyltransferase: ribF (R2846_1346).
Step 9: FMN => FAD. ATP + FMN <=> Diphosphate + FAD (R00161, EC 2.7.7.2). Catalysed by riboflavin kinase / FMN adenylyltransferase: ribF.

## Reaction sequence 10 (genes listed for only part of it)
Step 1: Chorismate <=> Isochorismate (R01717, EC 5.4.4.2). Catalysed by menaquinone-specific isochorismate synthase: menF (R2846_0296).
Step 2: Isochorismate => 2-Succinyl-5-enolpyruvyl-6-hydroxy-3-cyclohexene-1-carboxylate. Isochorismate + 2-Oxoglutarate <=> 2-Succinyl-5-enolpyruvyl-6-hydroxy-3-cyclohexene-1-carboxylate + CO2 (R08165, EC 2.2.1.9). Catalysed by 2-succinyl-5-enolpyruvyl-6-hydroxy-3-cyclohexene-1-carboxylate synthase: menD (R2846_0297).
Step 3: 2-Succinyl-5-enolpyruvyl-6-hydroxy-3-cyclohexene-1-carboxylate => (1R,6R)-6-Hydroxy-2-succinylcyclohexa-2,4-diene-1-carboxylate. 2-Succinyl-5-enolpyruvyl-6-hydroxy-3-cyclohexene-1-carboxylate <=> (1R,6R)-6-Hydroxy-2-succinylcyclohexa-2,4-diene-1-carboxylate + Pyruvate (R08166, EC 4.2.99.20). Catalysed by 2-succinyl-6-hydroxy-2,4-cyclohexadiene-1-carboxylate synthase: menH (R2846_0298).
Step 4: (1R,6R)-6-Hydroxy-2-succinylcyclohexa-2,4-diene-1-carboxylate => 2-Succinylbenzoate. 2-Succinylbenzoate + H2O <=> (1R,6R)-6-Hydroxy-2-succinylcyclohexa-2,4-diene-1-carboxylate (R04031, EC 4.2.1.113). Catalysed by o-succinylbenzoate synthase: menC (R2846_1341).
Step 5: 2-Succinylbenzoate => 2-Succinylbenzoyl-CoA. ATP + 2-Succinylbenzoate + CoA <=> AMP + Diphosphate + 2-Succinylbenzoyl-CoA (R04030, EC 6.2.1.26). Catalysed by o-succinylbenzoate---CoA ligase: menE (R2846_0444).
Step 6: 2-Succinylbenzoyl-CoA => 1,4-Dihydroxy-2-naphthoyl-CoA. 2-Succinylbenzoyl-CoA <=> 1,4-Dihydroxy-2-naphthoyl-CoA + H2O (R07263, EC 4.1.3.36). Catalysed by naphthoate synthase: menB (R2846_1342).
Step 7: 1,4-Dihydroxy-2-naphthoyl-CoA => 1,4-Dihydroxy-2-naphthoate. 1,4-Dihydroxy-2-naphthoyl-CoA + H2O <=> 1,4-Dihydroxy-2-naphthoate + CoA (R07262, EC 3.1.2.28). Catalysed by 1,4-dihydroxy-2-naphthoyl-CoA hydrolase: ydiI (R2846_1180).
Step 8: 1,4-Dihydroxy-2-naphthoate + all-trans-Polyprenyl diphosphate => Demethylmenaquinol. all-trans-Polyprenyl diphosphate + 1,4-Dihydroxy-2-naphthoate <=> Demethylmenaquinol + Diphosphate + CO2 (R10757, EC 2.5.1.74). Catalysed by 1,4-dihydroxy-2-naphthoate polyprenyltransferase: menA (R2846_0074).
Step 9: Demethylmenaquinol => Menaquinol. Reaction R09736. No gene is listed for this step.

## Reaction sequence 11 (genes listed for only part of it)
Step 1: L-Glutamine => Carbamoyl phosphate. Reaction R00575. No gene is listed for this step.
Step 2: Carbamoyl phosphate => N-Carbamoyl-L-aspartate. Reaction R01397. No gene is listed for this step.
Step 3: N-Carbamoyl-L-aspartate => (S)-Dihydroorotate. Reaction R01993. No gene is listed for this step.
Step 4: (S)-Dihydroorotate => Orotate. (S)-Dihydroorotate + Quinone <=> Orotate + Hydroquinone (R01868, EC 1.3.5.2). Catalysed by dihydroorotate dehydrogenase: pyrD (R2846_0884).
Step 5: Orotate + 5-Phospho-alpha-D-ribose 1-diphosphate => Orotidine 5'-phosphate. Orotidine 5'-phosphate + Diphosphate <=> Orotate + 5-Phospho-alpha-D-ribose 1-diphosphate (R01870, EC 2.4.2.10). Catalysed by orotate phosphoribosyltransferase: pyrE (R2846_0312).
Step 6: Orotidine 5'-phosphate => UMP. Orotidine 5'-phosphate <=> UMP + CO2 (R00965, EC 4.1.1.23). Catalysed by orotidine-5'-phosphate decarboxylase: pyrF (R2846_0751).

## Reaction sequence 12 (genes listed for only part of it)
Step 1: Tetrahydrofolate => 5,10-Methylenetetrahydrofolate. 5,10-Methylenetetrahydrofolate + Glycine + H2O <=> Tetrahydrofolate + L-Serine (R00945, EC 2.1.2.1). Catalysed by glycine hydroxymethyltransferase: glyA (R2846_1427).
Step 2: 5,10-Methylenetetrahydrofolate <=> 5,10-Methenyltetrahydrofolate. 5,10-Methylenetetrahydrofolate + NADP+ <=> 5,10-Methenyltetrahydrofolate + NADPH (R01220, EC 1.5.1.5). Catalysed by methylenetetrahydrofolate dehydrogenase (NADP+) / methenyltetrahydrofolate cyclohydrolase: folD (R2846_0395).
Step 3: 5,10-Methenyltetrahydrofolate <=> 10-Formyltetrahydrofolate. 5,10-Methenyltetrahydrofolate + H2O <=> 10-Formyltetrahydrofolate + H+ (R01655, EC 3.5.4.9). Catalysed by methylenetetrahydrofolate dehydrogenase (NADP+) / methenyltetrahydrofolate cyclohydrolase: folD.
Step 4: 10-Formyltetrahydrofolate => Tetrahydrofolate. Reaction R00943. No gene is listed for this step.

## Reaction sequence 13 (genes listed for only part of it)
Step 1: Glycine + NAD+ => ADP-5-ethyl-4-methylthiazole-2-carboxylate. Reaction R12026. No gene is listed for this step.
Step 2: ADP-5-ethyl-4-methylthiazole-2-carboxylate => 2-(2-Carboxy-4-methylthiazol-5-yl)ethyl phosphate. Reaction R10711. No gene is listed for this step.
Step 3: New starting compound: Aminoimidazole ribotide => 4-Amino-2-methyl-5-(phosphooxymethyl)pyrimidine. Reaction R03472. No gene is listed for this step.
Step 4: 4-Amino-2-methyl-5-(phosphooxymethyl)pyrimidine => 4-Amino-5-hydroxymethyl-2-methylpyrimidine diphosphate. ATP + 4-Amino-2-methyl-5-(phosphooxymethyl)pyrimidine <=> ADP + 4-Amino-5-hydroxymethyl-2-methylpyrimidine diphosphate (R04509, EC 2.7.4.7). Catalysed by hydroxymethylpyrimidine/phosphomethylpyrimidine kinase: thiD (R2846_0162).
Step 5: 4-Amino-5-hydroxymethyl-2-methylpyrimidine diphosphate + 2-(2-Carboxy-4-methylthiazol-5-yl)ethyl phosphate => Thiamin monophosphate. 4-Amino-5-hydroxymethyl-2-methylpyrimidine diphosphate + 2-(2-Carboxy-4-methylthiazol-5-yl)ethyl phosphate <=> Thiamin monophosphate + Diphosphate + CO2 (R10712, EC 2.5.1.3). Catalysed by thiamine-phosphate pyrophosphorylase: thiE (R2846_0161).
Step 6: Thiamin monophosphate => Thiamin diphosphate. ATP + Thiamin monophosphate <=> ADP + Thiamin diphosphate (R00617, EC 2.7.4.16). Catalysed by thiamine-monophosphate kinase: thiL (R2846_0980).

## Further reactions
- Uroporphyrinogen III => Precorrin 2. 2 S-Adenosyl-L-methionine + Uroporphyrinogen III <=> 2 S-Adenosyl-L-homocysteine + Precorrin 2 (R03194, EC 2.1.1.107). Catalysed by uroporphyrin-III C-methyltransferase: hemX (R2846_0389).
- L-Glutamate => L-Glutamyl-tRNA(Glu). tRNA(Glu) + L-Glutamate + ATP <=> L-Glutamyl-tRNA(Glu) + Diphosphate + AMP (R05578, EC 6.1.1.17). Catalysed by glutamyl-tRNA synthetase: gltX (R2846_0309).
- Protoporphyrin => Heme. Protoporphyrin + Fe2+ <=> Heme + 2 H+ (R00310, EC 4.98.1.1). Catalysed by protoporphyrin/coproporphyrin ferrochelatase: hemH (R2846_1181).
- Adenylyl-[sulfur-carrier protein] => Thiocarboxy-[sulfur-carrier protein]. [Enzyme]-S-sulfanylcysteine + Adenylyl-[sulfur-carrier protein] + Reduced acceptor <=> AMP + Thiocarboxy-[sulfur-carrier protein] + [Enzyme]-cysteine + Acceptor (R07461, EC 2.8.1.4). Catalysed by tRNA uracil 4-sulfurtransferase: thiI (R2846_0916).
- Coproporphyrin III => Fe-coproporphyrin III. Fe-coproporphyrin III + 2 H+ <=> Coproporphyrin III + Fe2+ (R11329, EC 4.99.1.9). Catalysed by protoporphyrin/coproporphyrin ferrochelatase: hemH.
- D-Glucose 1-phosphate => UDP-glucose. UTP + D-Glucose 1-phosphate <=> Diphosphate + UDP-glucose (R00289, EC 2.7.7.9). Catalysed by UTP--glucose-1-phosphate uridylyltransferase: galU (R2846_1515).
- 2-Oxo-3-hydroxy-4-phosphobutanoate <=> O-Phospho-4-hydroxy-L-threonine. O-Phospho-4-hydroxy-L-threonine + 2-Oxoglutarate <=> 2-Oxo-3-hydroxy-4-phosphobutanoate + L-Glutamate (R05085, EC 2.6.1.52). Catalysed by phosphoserine aminotransferase: serC (R2846_1175).
- Pyridoxine phosphate => Pyridoxal phosphate. Pyridoxine phosphate + Oxygen <=> Hydrogen peroxide + Pyridoxal phosphate (R00278, EC 1.4.3.5). Catalysed by pyridoxamine 5'-phosphate oxidase: pdxH (R2846_1454).
- L-Valine <=> 3-Methyl-2-oxobutanoic acid. L-Valine + 2-Oxoglutarate <=> 3-Methyl-2-oxobutanoic acid + L-Glutamate (R01214, EC 2.6.1.42). Catalysed by branched-chain amino acid aminotransferase: ilvE (R2846_1151).
- 8-Amino-7-(carboxyamino)nonanoate => Dethiobiotin. 8-Amino-7-(carboxyamino)nonanoate + ATP <=> Dethiobiotin + ADP + Orthophosphate (R12934, EC 6.3.3.3). Catalysed by dethiobiotin synthetase: ynfK, bioD-2.
- D-Ribose 5-phosphate + D-Glyceraldehyde 3-phosphate + L-Glutamine => Pyridoxal phosphate. D-Ribose 5-phosphate + D-Glyceraldehyde 3-phosphate + L-Glutamine <=> Pyridoxal phosphate + L-Glutamate + 3 H2O + Orthophosphate (R10089, EC 4.3.3.6). Catalysed by pyridoxal 5'-phosphate synthase pdxS subunit: pdxS (R2846_0745); pyridoxal 5'-phosphate synthase pdxT subunit: pdxT (R2846_0744).
- Chorismate => 4-Amino-4-deoxychorismate. Chorismate + L-Glutamine <=> 4-Amino-4-deoxychorismate + L-Glutamate (R01716, EC 2.6.1.85). Catalysed by para-aminobenzoate synthetase component II: trpG2 (R2846_1171); para-aminobenzoate synthetase component I: R2846_1172.
- 4-Amino-4-deoxychorismate => 4-Aminobenzoate. 4-Amino-4-deoxychorismate <=> 4-Aminobenzoate + Pyruvate (R05553, EC 4.1.3.38). Catalysed by 4-amino-4-deoxychorismate lyase: R2846_1173.
- Phylloquinone => Phylloquinol. Phylloquinone + NADH + H+ <=> Phylloquinol + NAD+ (R03816, EC 1.6.5.2). Catalysed by NAD(P)H dehydrogenase (quinone): R2846_1019.
- GTP => 7,8-Dihydroneopterin 3'-triphosphate. GTP + H2O <=> 7,8-Dihydroneopterin 3'-triphosphate + Formate (R00424, EC 3.5.4.16). Catalysed by GTP cyclohydrolase IA: folE.
- 7,8-Dihydroneopterin 3'-triphosphate => 6-Pyruvoyltetrahydropterin. 7,8-Dihydroneopterin 3'-triphosphate <=> 6-Pyruvoyltetrahydropterin + Triphosphate (R04286, EC 4.2.3.12). Catalysed by 6-pyruvoyltetrahydropterin/6-carboxytetrahydropterin synthase: queD (R2846_1154).
- 4-Methyl-5-(2-phosphooxyethyl)thiazole + 4-Amino-5-hydroxymethyl-2-methylpyrimidine diphosphate => Thiamin monophosphate. 4-Amino-5-hydroxymethyl-2-methylpyrimidine diphosphate + 4-Methyl-5-(2-phosphooxyethyl)thiazole <=> Diphosphate + Thiamin monophosphate (R03223, EC 2.5.1.3). Catalysed by thiamine-phosphate pyrophosphorylase: thiE.
- Menaquinone => Menaquinol. Menaquinone + H+ + NADH <=> Menaquinol + NAD+ (R02964, EC 1.6.5.2). Catalysed by NAD(P)H dehydrogenase (quinone): R2846_1019.
- NAD+ => NADP+. ATP + NAD+ <=> ADP + NADP+ (R00104, EC 2.7.1.23). Catalysed by NAD+ kinase: nadK (R2846_0575).
- Dihydrofolate <=> Folate. Dihydrofolate + NAD+ <=> Folate + NADH + H+ (R02235, EC 1.5.1.3). Catalysed by dihydrofolate reductase: folA.
- Folate => Tetrahydrofolate. Tetrahydrofolate + 2 NAD+ <=> Folate + 2 NADH + 2 H+ (R00937, EC 1.5.1.3). Catalysed by dihydrofolate reductase: folA.
- Tetrahydrofolate <=> THF-L-glutamate. ATP + Tetrahydrofolate + L-Glutamate <=> ADP + Orthophosphate + THF-L-glutamate (R00942, EC 6.3.2.17). Catalysed by dihydrofolate synthase / folylpolyglutamate synthase: folC.
- Folate => Tetrahydrofolate. Tetrahydrofolate + 2 NADP+ <=> Folate + 2 NADPH + 2 H+ (R00940, EC 1.5.1.3). Catalysed by dihydrofolate reductase: folA.
- Dihydrofolate <=> Folate. Dihydrofolate + NADP+ <=> Folate + NADPH + H+ (R02236, EC 1.5.1.3). Catalysed by dihydrofolate reductase: folA.
- Thiamine => 5-(2-Hydroxyethyl)-4-methylthiazole + 4-Amino-5-hydroxymethyl-2-methylpyrimidine. Thiamine + H2O <=> 4-Amino-5-hydroxymethyl-2-methylpyrimidine + 5-(2-Hydroxyethyl)-4-methylthiazole + H+ (R02133, EC 3.5.99.2). Catalysed by thiaminase (transcriptional activator TenA): R2846_0221.
- 4-Amino-5-hydroxymethyl-2-methylpyrimidine => 4-Amino-2-methyl-5-(phosphooxymethyl)pyrimidine. ATP + 4-Amino-5-hydroxymethyl-2-methylpyrimidine <=> ADP + 4-Amino-2-methyl-5-(phosphooxymethyl)pyrimidine (R03471, EC 2.7.1.49). Catalysed by hydroxymethylpyrimidine/phosphomethylpyrimidine kinase: thiD.
- 5-(2-Hydroxyethyl)-4-methylthiazole => 4-Methyl-5-(2-phosphooxyethyl)thiazole. ATP + 5-(2-Hydroxyethyl)-4-methylthiazole <=> ADP + 4-Methyl-5-(2-phosphooxyethyl)thiazole (R04448, EC 2.7.1.50). Catalysed by hydroxyethylthiazole kinase: thiM (R2846_0163).
- Enzyme N6-(dihydrolipoyl)lysine <=> Enzyme N6-(lipoyl)lysine. Enzyme N6-(dihydrolipoyl)lysine + NAD+ <=> Enzyme N6-(lipoyl)lysine + NADH + H+ (R07618, EC 1.8.1.4). Catalysed by dihydrolipoyl dehydrogenase: lpdA (R2846_0758).
- Pyridoxal <=> Pyridoxal phosphate. ATP + Pyridoxal <=> ADP + Pyridoxal phosphate (R00174, EC 2.7.1.35). Catalysed by pyridoxine kinase: pdxY (R2846_0173).
- L-Methionine => S-Adenosyl-L-methionine. Orthophosphate + Diphosphate + S-Adenosyl-L-methionine <=> ATP + L-Methionine + H2O (R00177, EC 2.5.1.6). Catalysed by S-adenosylmethionine synthetase: metK (R2846_1170).
- Pyridoxine <=> Pyridoxine phosphate. ATP + Pyridoxine <=> ADP + Pyridoxine phosphate (R01909, EC 2.7.1.35). Catalysed by pyridoxine kinase: pdxY.
- L-Cysteine => [Enzyme]-S-sulfanylcysteine. [Enzyme]-cysteine + L-Cysteine <=> [Enzyme]-S-sulfanylcysteine + L-Alanine (R07460, EC 2.8.1.7). Catalysed by cysteine desulfurase: iscS (R2846_0202).
- 7,8-Dihydrobiopterin => Tetrahydrobiopterin. Tetrahydrobiopterin + NADP+ <=> 7,8-Dihydrobiopterin + NADPH + H+ (R11765, EC 1.5.1.3). Catalysed by dihydrofolate reductase: folA.
- THF-polyglutamate <=> THF-polyglutamate. ATP + THF-polyglutamate(n) + L-Glutamate <=> ADP + Orthophosphate + THF-polyglutamate(n+1) (R04241, EC 6.3.2.17). Catalysed by dihydrofolate synthase / folylpolyglutamate synthase: folC.

This pathway is Biosynthesis of cofactors - Haemophilus influenzae R2846 (nontypeable).
KEGG pathway hie01240
Class: Pathway map

## Modules complete in this genome
- Tetrahydrofolate biosynthesis, GTP => THF (M00126)
- Adenine ribonucleotide biosynthesis, IMP => ADP,ATP (M00049)
- Pyrimidine ribonucleotide biosynthesis, UMP => UDP/UTP,CDP/CTP (M00052)
- Coenzyme A biosynthesis, pantothenate => CoA (M00120)
- Biotin biosynthesis, pimeloyl-ACP/CoA => biotin (M00123)
- Pimeloyl-ACP biosynthesis, BioC-BioH pathway, malonyl-ACP => pimeloyl-ACP (M00572)
- Lipoic acid biosynthesis, plants and bacteria, octanoyl-ACP => dihydrolipoyl-E2/H (M00881)
- Molybdenum cofactor biosynthesis, GTP => molybdenum cofactor (M00880)
- Pyridoxal phosphate biosynthesis, R5P + glyceraldehyde-3P + glutamine => pyridoxal-P (M00916)
